91892.16 (emmamglass/PATHGENN): D-Arginine and D-ornithine metabolism
Organism: Legionella pneumophila subsp. fraseri
3 reactions and 2 genes.
The model file names no subsystems; reactions are grouped by the subsystem or pathway that their identifiers have in BiGG, VMH, KEGG or MetaCyc, so a group may be only a fragment of its pathway.
Identifiers like lph:LPV_1642 are KEGG genes, often of other species, which seem to stand in for this genome's matching genes.

reaction | equation | compartment | EC | gene rule | PMID
D-Arginine:2-oxoglutarate aminotransferase | D-Arginine + 2-Oxo acid <-> 2-Oxo-5-guanidinopentanoate + D-Amino acid | cytosol | 2.6.1.21 | lph:LPV_1642 | -
D-Ornithine:2-oxoglutarate aminotransferase | D-Ornithine + 2-Oxo acid <-> 2-Oxo-5-aminovalerate + D-Amino acid | cytosol | 2.6.1.21 | lph:LPV_1642 | -
Ornithine Racemase | Ornithine <-> D-Ornithine | cytosol | 5.1.1.10, 5.1.1.12, 5.1.1.9 | fha:CDV26_11600 | -